One subsystem of Lactobacillus plantarum strain XJ25 (Tjmoutinho/Lactobacillus), a genome-scale metabolic model of Lactiplantibacillus plantarum: 9 reactions and 18 genes.
The model file names no subsystems; reactions are grouped by the subsystem or pathway that their identifiers have in BiGG, VMH, KEGG or MetaCyc, so a group may be only a fragment of its pathway.

1. (R)-Lactate:ferricytochrome-c 2-oxidoreductase, EC 1.1.2.4
   2 Cytochrome c3+ + D-Lactate ⇌ Pyruvate + 2 H+ + 2 Cytochrome c2+  (cytosol)
   Genes: 1590_._290_._peg_._1655 or 1590_._290_._peg_._2138

2. Pyruvate:oxygen 2-oxidoreductase (phosphorylating), EC 1.2.3.3
   O2 + Phosphate + Pyruvate + H+ → CO2 + H2O2 + Acetylphosphate  (cytosol)
   Genes: 1590_._290_._peg_._1673 or 1590_._290_._peg_._1675 or 1590_._290_._peg_._2589 or 1590_._290_._peg_._2591 or 1590_._290_._peg_._2814

3. ATP:pyruvate,water phosphotransferase, EC 2.7.9.2
   H2O + ATP + Pyruvate → Phosphate + AMP + Phosphoenolpyruvate + 3 H+  (cytosol)
   Genes: 1590_._290_._peg_._1388

4. (R)-Lactate:NAD+ oxidoreductase, EC 1.1.1.28
   NAD + D-Lactate ⇌ NADH + Pyruvate + H+  (cytosol)
   Genes: (1590_._290_._peg_._1655 or 1590_._290_._peg_._2138) or (1590_._290_._peg_._1655 or 1590_._290_._peg_._2138)

5. (S)-Lactate:ferricytochrome-c 2-oxidoreductase, EC 1.1.2.3
   2 Cytochrome c3+ + L-Lactate ⇌ Pyruvate + 2 H+ + 2 Cytochrome c2+  (cytosol)
   Genes: 1590_._290_._peg_._1466 or 1590_._290_._peg_._2469 or 1590_._290_._peg_._2993 or 1590_._290_._peg_._369 or 1590_._290_._peg_._516

6. Acetyl-CoA:formate C-acetyltransferase, EC 2.3.1.54
   Acetyl-CoA + Formate ⇌ CoA + Pyruvate  (cytosol)
   Genes: 1590_._290_._peg_._2785 or 1590_._290_._peg_._2784

7. oxaloacetate carboxy-lyase (pyruvate-forming), EC 1.1.1.38, 1.1.1.40, 4.1.1.112
   Oxaloacetate + H+ → CO2 + Pyruvate  (cytosol)
   Genes: 1590_._290_._peg_._1234

8. (S)-malate:NAD+ oxidoreductase (decarboxylating), EC 1.1.1.38, 1.1.1.39
   NAD + L-Malate → NADH + CO2 + Pyruvate  (cytosol)
   Genes: 1590_._290_._peg_._3100

9. (S)-Malate:NADP+ oxidoreductase(oxaloacetate-decarboxylating), EC 1.1.1.40
   NADP + L-Malate → NADPH + CO2 + Pyruvate  (cytosol)
   Genes: 1590_._290_._peg_._1463

Genes: 1590_._290_._peg_._1673, 1590_._290_._peg_._1675, 1590_._290_._peg_._2589, 1590_._290_._peg_._2591, 1590_._290_._peg_._2814, 1590_._290_._peg_._1655, 1590_._290_._peg_._2138, 1590_._290_._peg_._1388, 1590_._290_._peg_._1234, 1590_._290_._peg_._1466, 1590_._290_._peg_._2469, 1590_._290_._peg_._2993, 1590_._290_._peg_._369, 1590_._290_._peg_._516, 1590_._290_._peg_._3100, 1590_._290_._peg_._1463, 1590_._290_._peg_._2785, 1590_._290_._peg_._2784

Subsystem: Pyruvate metabolism